AGORA2 Acinetobacter baumannii AB4A3: Biotin metabolism
Organism: Acinetobacter baumannii AB4A3
15 reactions and 7 genes.

reaction | equation | compartment | EC | gene rule | PMID
8-amino-7-oxononanoate synthase | L-alanine + H+ + Pimeloyl-CoA <-> 8-Amino-7-oxononanoate + CO2 + CoA | cytosol | 2.3.1.47 | - | -
adenosylmethionine-8-amino-7-oxononanoate transaminase | 8-Amino-7-oxononanoate + S-Adenosyl-L-methionine <-> S-Adenosyl-4-methylthio-2-oxobutanoate + 7,8-Diaminononanoate | cytosol | 2.6.1.62 | 1222032.3.3518.peg | -
dethiobiotin synthase | ATP + CO2 + 7,8-Diaminononanoate -> ADP + Dethiobiotin + 3 H+ + phosphate | cytosol | 6.3.3.3 | 1222032.3.3515.peg | -
Biotin synthase | S-Adenosyl-L-methionine + Dethiobiotin + Sulfur -> Biotin + 5-Deoxyadenosine + H+ + L-methionine | cytosol | 2.8.1.6 | 1222032.3.3321.peg | -
biotin-carboxyl-carrier-protein:carbon-dioxide ligase (ADP-forming) | Holocarboxylase (biotin covalent bound to Lys residue of apoC) + ATP + Bicarbonate -> ADP + Carboxybiotin-carboxyl-carrier protein + H+ + phosphate | cytosol | - | (B821_RS0114940 or B821_RS0103200) and unknown genes and (B821_RS0114935 or B821_RS0103200) | -
Malonyl-CoA methyltransferase BioC | S-Adenosyl-L-methionine + Malonyl-CoA -> S-Adenosyl-L-homocysteine + Malonyl-CoA methyl ester | cytosol | 2.1.1.197 | - | -
Malonyl-CoA condensation catalyzed by FabH | H+ + Malonyl-[acyl-carrier protein] + Malonyl-CoA methyl ester -> 3-ketoglutaryl-ACP methyl ester + CO2 + CoA | cytosol | - | - | -
3-ketoacyl-ACP-reductase (FabG) | 3-ketoglutaryl-ACP methyl ester + H+ + NADPH -> 3-hydroxyglutaryl-ACP methyl ester + NADP+ | cytosol | - | - | -
3-hydroxyacyl-ACP-dehydratase (FabZ) | 3-hydroxyglutaryl-ACP methyl ester -> Enoylglutaryl-ACP methyl ester + H2O | cytosol | - | - | -
Enoyl-ACP-reductase (FabI) | Enoylglutaryl-ACP methyl ester + H+ + NADPH -> Glutaryl-ACP methyl ester + NADP+ | cytosol | - | - | -
Glutaryl-ACP condensation catalyzed by FabB or FabF | Glutaryl-ACP methyl ester + H+ + Malonyl-[acyl-carrier protein] -> 3-ketopimeloyl-ACP methyl ester + acyl carrier protein + CO2 | cytosol | - | - | -
3-ketoacyl-ACP-reductase (FabG) | 3-ketopimeloyl-ACP methyl ester + H+ + NADPH -> 3-hydroxypimeloyl-ACP methyl ester + NADP+ | cytosol | - | - | -
3-hydroxyacyl-ACP-dehydratase (FabZ) | 3-hydroxypimeloyl-ACP methyl ester -> Enoylpimeloyl-ACP methyl ester + H2O | cytosol | - | - | -
Enoyl-ACP-reductase (FabI) | Enoylpimeloyl-ACP methyl ester + H+ + NADPH -> NADP+ + Pimeloyl-ACP methyl ester | cytosol | - | - | -
Cleavage of ester from pimeloyl-ACP methyl ester (BioH) | H2O + Pimeloyl-ACP methyl ester -> H+ + methanol + Pimeloyl-ACP | cytosol | 3.1.1.85 | 1222032.3.3519_6.peg | -

Genes: 1222032.3.3518.peg, B821_RS0114940, B821_RS0103200, B821_RS0114935, 1222032.3.3321.peg, 1222032.3.3515.peg, 1222032.3.3519_6.peg